Lipid Metabolism in an organism or community that the file does not name
Subsystem of SRR9205995.asm1 (Gibbons-Lab/2021_microbiome_course_data), a genome-scale metabolic model of an organism or community that the file does not name. It holds 7 reactions and 4 genes.
The model file names no subsystems; reactions are grouped by the subsystem or pathway that their identifiers have in BiGG, VMH, KEGG or MetaCyc, so a group may be only a fragment of its pathway.

1. 3-Methyl-2-oxopentanoate:lipoamide oxidoreductase(decarboxylating and acceptor-2-methylpropanoylating) (3M2OPLOXRD), EC 1.2.4.4
   (S)-3-Methyl-2-oxopentanoate + H+ + Lipoamide → S-(2-Methylbutanoyl)-dihydrolipoamide + CO2  (cytosol)
   Genes: k141_8_96

2. S-2-methylbutanoyl-CoA enzyme N6-dihydrolipoyllysine (BKDC1)
   S-(2-Methylbutanoyl)-dihydrolipoamide + CoA ⇌ 2-Methylbutanoyl-CoA + Dihydrolipoamide  (cytosol)
   Genes: k141_8_33

3. 2-methylpropanoyl-CoA enzyme N6-dihydrolipoyllysine (AT_MBD2)
   Dihydrolipoamide + Isobutyryl-CoA ⇌ S-(2-Methylpropanoyl)-dihydrolipoamide + CoA + H+  (cytosol)
   Genes: k141_8_33

4. Alkaline phosphatase (ALKP_1)
   Dihydroxyacetone phosphate + H2O → Dihydroxyacetone + Phosphate  (cytosol)
   Genes: k141_8_112

5. BKDA2
   3-Methyl-2-oxobutanoate + Lipoamide → S-(2-Methylpropanoyl)-dihydrolipoamide + CO2  (cytosol)
   Genes: k141_8_96

6. Glycerate kinase (GLYCK_1)
   ATP + (R)-Glycerate → 3-Phospho-D-glycerate + ADP + H+  (cytosol)

7. NAD diphosphatase, peroxisomal (NADDPp_1)
   H2O + NAD+ ⇌ AMP + NMN + 2 H+  (cytosol)
   Genes: k141_28_42

Genes: k141_8_96, k141_8_112, k141_8_33, k141_28_42